Exchange and demand reactions in an organism or community that the file does not name
Subsystem of SRR9219895.asm1 (Gibbons-Lab/2021_microbiome_course_data), a genome-scale metabolic model of an organism or community that the file does not name. It holds 267 reactions.

Boundary reactions, cytosol, leaves the system: 2-Octaprenyl-6-hydroxyphenol; 4-hydroxy-5-methyl-3(2H)-furanone; Lipoate (protein bound).

Boundary reactions, extracellular space, both ways: (R)-Propane-1,2-diol; (S)-Propane-1,2-diol; 1,4-alpha-D-glucan; 2,5-diketo-D-gluconate; 2-Dehydro-D-gluconate; 2 hydroxy 3 methyl butanoate; 2 hydroxy 3 methyl pentanoate; 2 Hydroxymethyl phenol; N 2 methyl 3 5 dinitrophenyl 4 methyl 3 5 dinitroaniline; 2 methylpropanoic acid; 2-Phosphoglycolate; 3,4-Dihydroxybenzoate; N N bis 3 5 dinitrotolyl amine; 3-Methylbutanoic acid; 3 methylbutanoic acid; 4-Aminobutanoate; 4-Aminobenzoate; 4-aminobenzoyl-glutamate; 4-Amino-5-hydroxymethyl-2-methylpyrimidine; 4-Hydroxy-benzyl alcohol; 4-Hydroxybenzoate; Trans 4 Hydroxy L proline; 4 Oxopentanoate; 5-Aminopentanoate; 5'-deoxyribose; L-alanine-L-glutamate; L-Cysteate; 4-aminobenzoate-glutamate; L Arabinitol; Acetate; Acetoacetate; Acetaldehyde; N-Acetyl-D-glucosamine; N-Acetyl-D-mannosamine; N-Acetylmuramate; N-Acetylneuraminate; R Acetoin; Acetamide; Adenine; Adenosine; Beta-Alanine; Ala L asp L; Ala L glu L; Ala-L-Thr-L; D-Alanine; L-Alanine; Ala-Gln; Ala-His; Ala-Leu; D-Alanyl-D-alanine; L-alanylglycine; N-Acetyl-D-glucosamine(anhydrous)N-Acetylmuramic acid; L-Arabinose; Arbutin; L-Arginine; L-Ascorbate; L-Asparagine; L-Aspartate; Biotin; Butyrate (n-C4:0); Benzoate; Calcium; Cellulose (n=4 repeating units); Cellobiose; Cys Gly; Choline; Choline sulfate; N,N'-diacetylchitobiose; Citrate; Chloride; Carboxymycobactin T (R=8 carbon, final carbon is carboxyl group); CO2; Coenzyme A; Co2+; L-Carnitine; Copper; Cu+; L-Cysteine; Cytidine; 2,3-dihydroxybenzoate; Diacetylchitobiose; Deoxyadenosine; Deoxycytidine; Dextrin; Deoxyguanosine; Dihydroxyacetone; Deoxyinosine; Deoxyribose; Deoxyuridine; Enterochelin; Ethanolamine; Fe2+; Iron (Fe3+); Fe(III)dicitrate; Ferrypyoverdine P putida KT2440 specific; Fe-enterobactin; Folate; Formate; D-Fructose; Fumarate; Sn-Glycero-3-phosphocholine; Glycerophosphoglycerol; Sn-Glycero-3-phospho-1-inositol; Glycerophosphoserine; Beta D-Galactose; D-Galactose; D-Galactarate; D-Galactonate; D Galactarate; Galactomannan(n=4 repeat units mannose, alpha-1,4 man); Galactomannan(n=6 repeat units mannose, alpha-1,4 man); Galactitol; D-Galacturonate; D-Glucosamine; D-Glucose; Alpha D-glucose; D Gluconate; D-Glucarate; D-Glucuronate; L-Glutamine; L-Glutamate; Beta-1,3/1,4-glucan (Barley, n=4, Glc beta1->3,4 Glc); Beta-1,3/1,4-glucan (Barley, n=6, Glc beta1->3,4 Glc); Gly asn L; Gly asp L; Gly-Cys; Glycine; Gly-Gln; Gly glu L; Gly-Leu; Gly-Met; Gly-Phe; Gly pro L C7H12N2O3; Gly-Tyr; D-Glyceraldehyde; Glycine betaine; Glycerol 2-phosphate; Glycerol 3-phosphate; (R)-Glycerate; Glycerol; Glycine-glycine-glutamine tripeptide; Oxidized glutathione; Reduced glutathione; Guanine; Hydrogen peroxide; H2O; Hydrogen sulfide; H+; Bicarbonate; Hexanesulfonate.

Boundary reactions, extracellular space, both ways: L-Histidine; Hydroquinone; Hypoxanthine; Isobutanol; Isocitrate; Indole 3 acetaldehyde; L-Isoleucine; Indole 3 acetate; Myo-Inositol; Inosine; Iron bound extracellular staphyloferrin A; Iron bound extracellular staphyloferrin B; Potassium; L-Lactate; Lactose; L-Leucine; Lipoate; Laminaribiose; L-Lysine; Lysine-glutamine-glycine tripeptide; Alpha Methyl D glucoside; L-Malate; Maltose; Maltoheptaose; Maltohexaose; Maltotriose; Maltotetraose; D-Mannose; Mannobiose (beta-1,4); 2(alpha-D-Mannosyl)-D-glycerate; Mannotriose (beta-1,4); Beta Methylglucoside; Melibiose; Methanol; Met L ala L C8H16N2O3S; D-Methionine; L-Methionine; L methionine R oxide; L Methionine S oxide; L-methionine-R-sulfoxide; L-Methionine Sulfoxide; Magnesium; Manganese; D-Mannitol 1-phosphate; D-Mannitol; Molybdate; Methanesulfonate; Nitrous oxide; Ammonium; Nitrite; Nitrate; Nitric oxide; O2; Octadecenoate (n-C18:1); L Ornithine; Ornithine; Oxalate; Phenylacetaldehyde; Phenylethyl alcohol; Phenethylamine; L-Phenylalanine; Protoheme; Phosphate; Propanoyl phosphate; Diphosphate; L-Proline; Proline-histidine-glutamine tripeptide; Putrescine; Pyoverdine P putida specific; Raffinose; D-Ribose; Riboflavin C17H20N4O6; L-Rhamnose; Sulfur; Salicylate; Salmochelin-S4; Salmochelin-S4-Fe-III; Salicin; D-Sorbitol; Selenate; D-Serine; L-Serine; Serine-glutamine-glycine tripeptide; Selenite; Sulfite; Sulfate; Spermidine; Staphyloferrin A; Staphyloferrin B; Succinate; Sucrose; Taurine; Tagatose; Thiamin; L-Threonine; Thymidine; 2 4 6 Trinitrotoluene; Trehalose; L-Tryptophan; Thiosulfate; L-Tyrosine; Undecaprenyl diphosphate; Undecaprenyl phosphate; Uracil; Urate; Urea; Uridine; L-Valine; Xanthine; Xylotriose; D-Xylose; Xylan (4 backbone units, 1 glcur side chain); Xylobiose; Zinc.